ME_matrix_GlcAer_WT (opencobra/cobratoolbox): Reactions with no subsystem (part 146 of 494)
Organism: an organism or community that the file does not name
61636 reactions.

- 5088 EF-G.GTP + 420 EF-Tu.GTP.ala1-tRNA + 156 EF-Tu.GTP.ala2-tRNA + 144 EF-Tu.GTP.arg1-tRNA + 108 EF-Tu.GTP.asn1-tRNA + 132 EF-Tu.GTP.asp1-tRNA + 12 EF-Tu.GTP.cysT-tRNA + 72 EF-Tu.GTP.gln1-tRNA + 36 EF-Tu.GTP.gln2-tRNA + 108 EF-Tu.GTP.glu1-tRNA + 456 EF-Tu.GTP.gly1-tRNA + 36 EF-Tu.GTP.glyU-tRNA + 72 EF-Tu.GTP.hisR-tRNA + 300 EF-Tu.GTP.ile1-tRNA + 588 EF-Tu.GTP.leu1-tRNA + 108 EF-Tu.GTP.leu2-tRNA + 192 EF-Tu.GTP.leuU-tRNA + 12 EF-Tu.GTP.leuZ-tRNA + 96 EF-Tu.GTP.lys1-tRNA + 192 EF-Tu.GTP.met1-tRNA + 276 EF-Tu.GTP.phe1-tRNA + 180 EF-Tu.GTP.pro1-tRNA + 12 EF-Tu.GTP.pro2-tRNA + 36 EF-Tu.GTP.proM-tRNA + 48 EF-Tu.GTP.ser1-tRNA + 144 EF-Tu.GTP.ser2-tRNA + 36 EF-Tu.GTP.ser3-tRNA + 36 EF-Tu.GTP.serT-tRNA + 144 EF-Tu.GTP.serV-tRNA + 60 EF-Tu.GTP.thr1-tRNA + 24 EF-Tu.GTP.thr2-tRNA + 60 EF-Tu.GTP.thr3-tRNA + 84 EF-Tu.GTP.trpT-tRNA + 252 EF-Tu.GTP.tyr1-tRNA + 300 EF-Tu.GTP.val1-tRNA + 72 EF-Tu.GTP.val2-tRNA + 84 EF-Tu.GTP.val3-tRNA + 25440 mg2 + rib_ini_b2276_12 -> rib_70_elo1_b2276_12_cplx. tl_elo_b2276_12_rib1, no gene assigned.
- 5076 H2O + rib_70_elo1_b2276_12_cplx -> 5076 EF-G.GDP + 5076 EF-Tu.GDP + 420 ala1_tRNA + 156 ala2_tRNA + 144 arg1_tRNA + 108 asn1_tRNA + 132 asp1_tRNA + 12 cysT_tRNA + 12 fmet_tRNA + 72 gln1_tRNA + 36 gln2_tRNA + 108 glu1_tRNA + 456 gly1_tRNA + 36 glyU_tRNA + 10152 H+ + 72 hisR_tRNA + 300 ile1_tRNA + 588 leu1_tRNA + 108 leu2_tRNA + 192 leuU_tRNA + 12 leuZ_tRNA + 96 lys1_tRNA + 180 met1_tRNA + 25440 mg2 + 276 phe1_tRNA + 10152 Phosphate + 180 pro1_tRNA + 12 pro2_tRNA + 36 proM_tRNA + rib_70_elo2_b2276_12_cplx + 48 ser1_tRNA + 144 ser2_tRNA + 36 ser3_tRNA + 36 serT_tRNA + 144 serV_tRNA + 60 thr1_tRNA + 24 thr2_tRNA + 60 thr3_tRNA + 84 trpT_tRNA + 252 tyr1_tRNA + 300 val1_tRNA + 72 val2_tRNA + 84 val3_tRNA. tl_elo_b2276_12_rib2, no gene assigned.
- 424 EF-G.GTP + 35 EF-Tu.GTP.ala1-tRNA + 13 EF-Tu.GTP.ala2-tRNA + 12 EF-Tu.GTP.arg1-tRNA + 9 EF-Tu.GTP.asn1-tRNA + 11 EF-Tu.GTP.asp1-tRNA + EF-Tu.GTP.cysT-tRNA + 6 EF-Tu.GTP.gln1-tRNA + 3 EF-Tu.GTP.gln2-tRNA + 9 EF-Tu.GTP.glu1-tRNA + 38 EF-Tu.GTP.gly1-tRNA + 3 EF-Tu.GTP.glyU-tRNA + 6 EF-Tu.GTP.hisR-tRNA + 25 EF-Tu.GTP.ile1-tRNA + 49 EF-Tu.GTP.leu1-tRNA + 9 EF-Tu.GTP.leu2-tRNA + 16 EF-Tu.GTP.leuU-tRNA + EF-Tu.GTP.leuZ-tRNA + 8 EF-Tu.GTP.lys1-tRNA + 16 EF-Tu.GTP.met1-tRNA + 23 EF-Tu.GTP.phe1-tRNA + 15 EF-Tu.GTP.pro1-tRNA + EF-Tu.GTP.pro2-tRNA + 3 EF-Tu.GTP.proM-tRNA + 4 EF-Tu.GTP.ser1-tRNA + 12 EF-Tu.GTP.ser2-tRNA + 3 EF-Tu.GTP.ser3-tRNA + 3 EF-Tu.GTP.serT-tRNA + 12 EF-Tu.GTP.serV-tRNA + 5 EF-Tu.GTP.thr1-tRNA + 2 EF-Tu.GTP.thr2-tRNA + 5 EF-Tu.GTP.thr3-tRNA + 7 EF-Tu.GTP.trpT-tRNA + 21 EF-Tu.GTP.tyr1-tRNA + 25 EF-Tu.GTP.val1-tRNA + 6 EF-Tu.GTP.val2-tRNA + 7 EF-Tu.GTP.val3-tRNA + 2120 mg2 + rib_ini_b2276_1 -> rib_70_elo1_b2276_1_cplx. tl_elo_b2276_1_rib1, no gene assigned.
- 423 H2O + rib_70_elo1_b2276_1_cplx -> 423 EF-G.GDP + 423 EF-Tu.GDP + 35 ala1_tRNA + 13 ala2_tRNA + 12 arg1_tRNA + 9 asn1_tRNA + 11 asp1_tRNA + cysT_tRNA + fmet_tRNA + 6 gln1_tRNA + 3 gln2_tRNA + 9 glu1_tRNA + 38 gly1_tRNA + 3 glyU_tRNA + 846 H+ + 6 hisR_tRNA + 25 ile1_tRNA + 49 leu1_tRNA + 9 leu2_tRNA + 16 leuU_tRNA + leuZ_tRNA + 8 lys1_tRNA + 15 met1_tRNA + 2120 mg2 + 23 phe1_tRNA + 846 Phosphate + 15 pro1_tRNA + pro2_tRNA + 3 proM_tRNA + rib_70_elo2_b2276_1_cplx + 4 ser1_tRNA + 12 ser2_tRNA + 3 ser3_tRNA + 3 serT_tRNA + 12 serV_tRNA + 5 thr1_tRNA + 2 thr2_tRNA + 5 thr3_tRNA + 7 trpT_tRNA + 21 tyr1_tRNA + 25 val1_tRNA + 6 val2_tRNA + 7 val3_tRNA. tl_elo_b2276_1_rib2, no gene assigned.
- 10600 EF-G.GTP + 875 EF-Tu.GTP.ala1-tRNA + 325 EF-Tu.GTP.ala2-tRNA + 300 EF-Tu.GTP.arg1-tRNA + 225 EF-Tu.GTP.asn1-tRNA + 275 EF-Tu.GTP.asp1-tRNA + 25 EF-Tu.GTP.cysT-tRNA + 150 EF-Tu.GTP.gln1-tRNA + 75 EF-Tu.GTP.gln2-tRNA + 225 EF-Tu.GTP.glu1-tRNA + 950 EF-Tu.GTP.gly1-tRNA + 75 EF-Tu.GTP.glyU-tRNA + 150 EF-Tu.GTP.hisR-tRNA + 625 EF-Tu.GTP.ile1-tRNA + 1225 EF-Tu.GTP.leu1-tRNA + 225 EF-Tu.GTP.leu2-tRNA + 400 EF-Tu.GTP.leuU-tRNA + 25 EF-Tu.GTP.leuZ-tRNA + 200 EF-Tu.GTP.lys1-tRNA + 400 EF-Tu.GTP.met1-tRNA + 575 EF-Tu.GTP.phe1-tRNA + 375 EF-Tu.GTP.pro1-tRNA + 25 EF-Tu.GTP.pro2-tRNA + 75 EF-Tu.GTP.proM-tRNA + 100 EF-Tu.GTP.ser1-tRNA + 300 EF-Tu.GTP.ser2-tRNA + 75 EF-Tu.GTP.ser3-tRNA + 75 EF-Tu.GTP.serT-tRNA + 300 EF-Tu.GTP.serV-tRNA + 125 EF-Tu.GTP.thr1-tRNA + 50 EF-Tu.GTP.thr2-tRNA + 125 EF-Tu.GTP.thr3-tRNA + 175 EF-Tu.GTP.trpT-tRNA + 525 EF-Tu.GTP.tyr1-tRNA + 625 EF-Tu.GTP.val1-tRNA + 150 EF-Tu.GTP.val2-tRNA + 175 EF-Tu.GTP.val3-tRNA + 53000 mg2 + rib_ini_b2276_25 -> rib_70_elo1_b2276_25_cplx. tl_elo_b2276_25_rib1, no gene assigned.
- 10575 H2O + rib_70_elo1_b2276_25_cplx -> 10575 EF-G.GDP + 10575 EF-Tu.GDP + 875 ala1_tRNA + 325 ala2_tRNA + 300 arg1_tRNA + 225 asn1_tRNA + 275 asp1_tRNA + 25 cysT_tRNA + 25 fmet_tRNA + 150 gln1_tRNA + 75 gln2_tRNA + 225 glu1_tRNA + 950 gly1_tRNA + 75 glyU_tRNA + 21150 H+ + 150 hisR_tRNA + 625 ile1_tRNA + 1225 leu1_tRNA + 225 leu2_tRNA + 400 leuU_tRNA + 25 leuZ_tRNA + 200 lys1_tRNA + 375 met1_tRNA + 53000 mg2 + 575 phe1_tRNA + 21150 Phosphate + 375 pro1_tRNA + 25 pro2_tRNA + 75 proM_tRNA + rib_70_elo2_b2276_25_cplx + 100 ser1_tRNA + 300 ser2_tRNA + 75 ser3_tRNA + 75 serT_tRNA + 300 serV_tRNA + 125 thr1_tRNA + 50 thr2_tRNA + 125 thr3_tRNA + 175 trpT_tRNA + 525 tyr1_tRNA + 625 val1_tRNA + 150 val2_tRNA + 175 val3_tRNA. tl_elo_b2276_25_rib2, no gene assigned.
- 7112 EF-G.GTP + 448 EF-Tu.GTP.ala1-tRNA + 182 EF-Tu.GTP.ala2-tRNA + 154 EF-Tu.GTP.arg1-tRNA + 14 EF-Tu.GTP.argW-tRNA + 112 EF-Tu.GTP.asn1-tRNA + 126 EF-Tu.GTP.asp1-tRNA + 42 EF-Tu.GTP.cysT-tRNA + 252 EF-Tu.GTP.gln1-tRNA + 28 EF-Tu.GTP.gln2-tRNA + 182 EF-Tu.GTP.glu1-tRNA + 532 EF-Tu.GTP.gly1-tRNA + 28 EF-Tu.GTP.glyT-tRNA + 84 EF-Tu.GTP.glyU-tRNA + 154 EF-Tu.GTP.hisR-tRNA + 546 EF-Tu.GTP.ile1-tRNA + 14 EF-Tu.GTP.ile2-tRNA + 742 EF-Tu.GTP.leu1-tRNA + 112 EF-Tu.GTP.leu2-tRNA + 112 EF-Tu.GTP.leuU-tRNA + 42 EF-Tu.GTP.leuW-tRNA + 56 EF-Tu.GTP.leuZ-tRNA + 182 EF-Tu.GTP.lys1-tRNA + 350 EF-Tu.GTP.met1-tRNA + 560 EF-Tu.GTP.phe1-tRNA + 196 EF-Tu.GTP.pro1-tRNA + 14 EF-Tu.GTP.pro2-tRNA + 28 EF-Tu.GTP.proL-tRNA + 70 EF-Tu.GTP.proM-tRNA + 112 EF-Tu.GTP.ser1-tRNA + 70 EF-Tu.GTP.ser2-tRNA + 140 EF-Tu.GTP.ser3-tRNA + 14 EF-Tu.GTP.serT-tRNA + 98 EF-Tu.GTP.serV-tRNA + 224 EF-Tu.GTP.thr1-tRNA + 42 EF-Tu.GTP.thr2-tRNA + 84 EF-Tu.GTP.thr3-tRNA + 14 EF-Tu.GTP.thrU-tRNA + 238 EF-Tu.GTP.trpT-tRNA + 224 EF-Tu.GTP.tyr1-tRNA + 238 EF-Tu.GTP.val1-tRNA + 84 EF-Tu.GTP.val2-tRNA + 168 EF-Tu.GTP.val3-tRNA + 35560 mg2 + rib_ini_b2277_14 -> rib_70_elo1_b2277_14_cplx. tl_elo_b2277_14_rib1, no gene assigned.
- 7098 H2O + rib_70_elo1_b2277_14_cplx -> 7098 EF-G.GDP + 7098 EF-Tu.GDP + 448 ala1_tRNA + 182 ala2_tRNA + 154 arg1_tRNA + 14 argW_tRNA + 112 asn1_tRNA + 126 asp1_tRNA + 42 cysT_tRNA + 14 fmet_tRNA + 252 gln1_tRNA + 28 gln2_tRNA + 182 glu1_tRNA + 532 gly1_tRNA + 28 glyT_tRNA + 84 glyU_tRNA + 14196 H+ + 154 hisR_tRNA + 546 ile1_tRNA + 14 ile2_tRNA + 742 leu1_tRNA + 112 leu2_tRNA + 112 leuU_tRNA + 42 leuW_tRNA + 56 leuZ_tRNA + 182 lys1_tRNA + 350 met1_tRNA + 35560 mg2 + 560 phe1_tRNA + 14196 Phosphate + 182 pro1_tRNA + 14 pro2_tRNA + 28 proL_tRNA + 70 proM_tRNA + rib_70_elo2_b2277_14_cplx + 112 ser1_tRNA + 70 ser2_tRNA + 140 ser3_tRNA + 14 serT_tRNA + 98 serV_tRNA + 224 thr1_tRNA + 42 thr2_tRNA + 84 thr3_tRNA + 14 thrU_tRNA + 238 trpT_tRNA + 224 tyr1_tRNA + 238 val1_tRNA + 84 val2_tRNA + 168 val3_tRNA. tl_elo_b2277_14_rib2, no gene assigned.
- 508 EF-G.GTP + 32 EF-Tu.GTP.ala1-tRNA + 13 EF-Tu.GTP.ala2-tRNA + 11 EF-Tu.GTP.arg1-tRNA + EF-Tu.GTP.argW-tRNA + 8 EF-Tu.GTP.asn1-tRNA + 9 EF-Tu.GTP.asp1-tRNA + 3 EF-Tu.GTP.cysT-tRNA + 18 EF-Tu.GTP.gln1-tRNA + 2 EF-Tu.GTP.gln2-tRNA + 13 EF-Tu.GTP.glu1-tRNA + 38 EF-Tu.GTP.gly1-tRNA + 2 EF-Tu.GTP.glyT-tRNA + 6 EF-Tu.GTP.glyU-tRNA + 11 EF-Tu.GTP.hisR-tRNA + 39 EF-Tu.GTP.ile1-tRNA + EF-Tu.GTP.ile2-tRNA + 53 EF-Tu.GTP.leu1-tRNA + 8 EF-Tu.GTP.leu2-tRNA + 8 EF-Tu.GTP.leuU-tRNA + 3 EF-Tu.GTP.leuW-tRNA + 4 EF-Tu.GTP.leuZ-tRNA + 13 EF-Tu.GTP.lys1-tRNA + 25 EF-Tu.GTP.met1-tRNA + 40 EF-Tu.GTP.phe1-tRNA + 14 EF-Tu.GTP.pro1-tRNA + EF-Tu.GTP.pro2-tRNA + 2 EF-Tu.GTP.proL-tRNA + 5 EF-Tu.GTP.proM-tRNA + 8 EF-Tu.GTP.ser1-tRNA + 5 EF-Tu.GTP.ser2-tRNA + 10 EF-Tu.GTP.ser3-tRNA + EF-Tu.GTP.serT-tRNA + 7 EF-Tu.GTP.serV-tRNA + 16 EF-Tu.GTP.thr1-tRNA + 3 EF-Tu.GTP.thr2-tRNA + 6 EF-Tu.GTP.thr3-tRNA + EF-Tu.GTP.thrU-tRNA + 17 EF-Tu.GTP.trpT-tRNA + 16 EF-Tu.GTP.tyr1-tRNA + 17 EF-Tu.GTP.val1-tRNA + 6 EF-Tu.GTP.val2-tRNA + 12 EF-Tu.GTP.val3-tRNA + 2540 mg2 + rib_ini_b2277_1 -> rib_70_elo1_b2277_1_cplx. tl_elo_b2277_1_rib1, no gene assigned.
- 507 H2O + rib_70_elo1_b2277_1_cplx -> 507 EF-G.GDP + 507 EF-Tu.GDP + 32 ala1_tRNA + 13 ala2_tRNA + 11 arg1_tRNA + argW_tRNA + 8 asn1_tRNA + 9 asp1_tRNA + 3 cysT_tRNA + fmet_tRNA + 18 gln1_tRNA + 2 gln2_tRNA + 13 glu1_tRNA + 38 gly1_tRNA + 2 glyT_tRNA + 6 glyU_tRNA + 1014 H+ + 11 hisR_tRNA + 39 ile1_tRNA + ile2_tRNA + 53 leu1_tRNA + 8 leu2_tRNA + 8 leuU_tRNA + 3 leuW_tRNA + 4 leuZ_tRNA + 13 lys1_tRNA + 25 met1_tRNA + 2540 mg2 + 40 phe1_tRNA + 1014 Phosphate + 13 pro1_tRNA + pro2_tRNA + 2 proL_tRNA + 5 proM_tRNA + rib_70_elo2_b2277_1_cplx + 8 ser1_tRNA + 5 ser2_tRNA + 10 ser3_tRNA + serT_tRNA + 7 serV_tRNA + 16 thr1_tRNA + 3 thr2_tRNA + 6 thr3_tRNA + thrU_tRNA + 17 trpT_tRNA + 16 tyr1_tRNA + 17 val1_tRNA + 6 val2_tRNA + 12 val3_tRNA. tl_elo_b2277_1_rib2, no gene assigned.
- 14732 EF-G.GTP + 928 EF-Tu.GTP.ala1-tRNA + 377 EF-Tu.GTP.ala2-tRNA + 319 EF-Tu.GTP.arg1-tRNA + 29 EF-Tu.GTP.argW-tRNA + 232 EF-Tu.GTP.asn1-tRNA + 261 EF-Tu.GTP.asp1-tRNA + 87 EF-Tu.GTP.cysT-tRNA + 522 EF-Tu.GTP.gln1-tRNA + 58 EF-Tu.GTP.gln2-tRNA + 377 EF-Tu.GTP.glu1-tRNA + 1102 EF-Tu.GTP.gly1-tRNA + 58 EF-Tu.GTP.glyT-tRNA + 174 EF-Tu.GTP.glyU-tRNA + 319 EF-Tu.GTP.hisR-tRNA + 1131 EF-Tu.GTP.ile1-tRNA + 29 EF-Tu.GTP.ile2-tRNA + 1537 EF-Tu.GTP.leu1-tRNA + 232 EF-Tu.GTP.leu2-tRNA + 232 EF-Tu.GTP.leuU-tRNA + 87 EF-Tu.GTP.leuW-tRNA + 116 EF-Tu.GTP.leuZ-tRNA + 377 EF-Tu.GTP.lys1-tRNA + 725 EF-Tu.GTP.met1-tRNA + 1160 EF-Tu.GTP.phe1-tRNA + 406 EF-Tu.GTP.pro1-tRNA + 29 EF-Tu.GTP.pro2-tRNA + 58 EF-Tu.GTP.proL-tRNA + 145 EF-Tu.GTP.proM-tRNA + 232 EF-Tu.GTP.ser1-tRNA + 145 EF-Tu.GTP.ser2-tRNA + 290 EF-Tu.GTP.ser3-tRNA + 29 EF-Tu.GTP.serT-tRNA + 203 EF-Tu.GTP.serV-tRNA + 464 EF-Tu.GTP.thr1-tRNA + 87 EF-Tu.GTP.thr2-tRNA + 174 EF-Tu.GTP.thr3-tRNA + 29 EF-Tu.GTP.thrU-tRNA + 493 EF-Tu.GTP.trpT-tRNA + 464 EF-Tu.GTP.tyr1-tRNA + 493 EF-Tu.GTP.val1-tRNA + 174 EF-Tu.GTP.val2-tRNA + 348 EF-Tu.GTP.val3-tRNA + 73660 mg2 + rib_ini_b2277_29 -> rib_70_elo1_b2277_29_cplx. tl_elo_b2277_29_rib1, no gene assigned.
- 14703 H2O + rib_70_elo1_b2277_29_cplx -> 14703 EF-G.GDP + 14703 EF-Tu.GDP + 928 ala1_tRNA + 377 ala2_tRNA + 319 arg1_tRNA + 29 argW_tRNA + 232 asn1_tRNA + 261 asp1_tRNA + 87 cysT_tRNA + 29 fmet_tRNA + 522 gln1_tRNA + 58 gln2_tRNA + 377 glu1_tRNA + 1102 gly1_tRNA + 58 glyT_tRNA + 174 glyU_tRNA + 29406 H+ + 319 hisR_tRNA + 1131 ile1_tRNA + 29 ile2_tRNA + 1537 leu1_tRNA + 232 leu2_tRNA + 232 leuU_tRNA + 87 leuW_tRNA + 116 leuZ_tRNA + 377 lys1_tRNA + 725 met1_tRNA + 73660 mg2 + 1160 phe1_tRNA + 29406 Phosphate + 377 pro1_tRNA + 29 pro2_tRNA + 58 proL_tRNA + 145 proM_tRNA + rib_70_elo2_b2277_29_cplx + 232 ser1_tRNA + 145 ser2_tRNA + 290 ser3_tRNA + 29 serT_tRNA + 203 serV_tRNA + 464 thr1_tRNA + 87 thr2_tRNA + 174 thr3_tRNA + 29 thrU_tRNA + 493 trpT_tRNA + 464 tyr1_tRNA + 493 val1_tRNA + 174 val2_tRNA + 348 val3_tRNA. tl_elo_b2277_29_rib2, no gene assigned.
- 11016 EF-G.GTP + 954 EF-Tu.GTP.ala1-tRNA + 288 EF-Tu.GTP.ala2-tRNA + 288 EF-Tu.GTP.arg1-tRNA + 360 EF-Tu.GTP.asn1-tRNA + 252 EF-Tu.GTP.asp1-tRNA + 54 EF-Tu.GTP.cysT-tRNA + 162 EF-Tu.GTP.gln1-tRNA + 36 EF-Tu.GTP.gln2-tRNA + 270 EF-Tu.GTP.glu1-tRNA + 954 EF-Tu.GTP.gly1-tRNA + 36 EF-Tu.GTP.glyT-tRNA + 72 EF-Tu.GTP.glyU-tRNA + 270 EF-Tu.GTP.hisR-tRNA + 594 EF-Tu.GTP.ile1-tRNA + 1278 EF-Tu.GTP.leu1-tRNA + 144 EF-Tu.GTP.leu2-tRNA + 306 EF-Tu.GTP.leuU-tRNA + 18 EF-Tu.GTP.leuW-tRNA + 36 EF-Tu.GTP.leuZ-tRNA + 270 EF-Tu.GTP.lys1-tRNA + 504 EF-Tu.GTP.met1-tRNA + 684 EF-Tu.GTP.phe1-tRNA + 270 EF-Tu.GTP.pro1-tRNA + 18 EF-Tu.GTP.pro2-tRNA + 36 EF-Tu.GTP.proM-tRNA + 180 EF-Tu.GTP.ser1-tRNA + 126 EF-Tu.GTP.ser2-tRNA + 108 EF-Tu.GTP.ser3-tRNA + 18 EF-Tu.GTP.serT-tRNA + 162 EF-Tu.GTP.serV-tRNA + 360 EF-Tu.GTP.thr1-tRNA + 72 EF-Tu.GTP.thr2-tRNA + 126 EF-Tu.GTP.thr3-tRNA + 36 EF-Tu.GTP.thrU-tRNA + 288 EF-Tu.GTP.trpT-tRNA + 342 EF-Tu.GTP.tyr1-tRNA + 594 EF-Tu.GTP.val1-tRNA + 324 EF-Tu.GTP.val2-tRNA + 126 EF-Tu.GTP.val3-tRNA + 55080 mg2 + rib_ini_b2278_18 -> rib_70_elo1_b2278_18_cplx. tl_elo_b2278_18_rib1, no gene assigned.
- 10998 H2O + rib_70_elo1_b2278_18_cplx -> 10998 EF-G.GDP + 10998 EF-Tu.GDP + 954 ala1_tRNA + 288 ala2_tRNA + 270 arg1_tRNA + 360 asn1_tRNA + 252 asp1_tRNA + 54 cysT_tRNA + 18 fmet_tRNA + 162 gln1_tRNA + 36 gln2_tRNA + 270 glu1_tRNA + 954 gly1_tRNA + 36 glyT_tRNA + 72 glyU_tRNA + 21996 H+ + 270 hisR_tRNA + 594 ile1_tRNA + 1278 leu1_tRNA + 144 leu2_tRNA + 306 leuU_tRNA + 18 leuW_tRNA + 36 leuZ_tRNA + 270 lys1_tRNA + 504 met1_tRNA + 55080 mg2 + 684 phe1_tRNA + 21996 Phosphate + 270 pro1_tRNA + 18 pro2_tRNA + 36 proM_tRNA + rib_70_elo2_b2278_18_cplx + 180 ser1_tRNA + 126 ser2_tRNA + 108 ser3_tRNA + 18 serT_tRNA + 162 serV_tRNA + 360 thr1_tRNA + 72 thr2_tRNA + 126 thr3_tRNA + 36 thrU_tRNA + 288 trpT_tRNA + 342 tyr1_tRNA + 594 val1_tRNA + 324 val2_tRNA + 126 val3_tRNA. tl_elo_b2278_18_rib2, no gene assigned.
- 612 EF-G.GTP + 53 EF-Tu.GTP.ala1-tRNA + 16 EF-Tu.GTP.ala2-tRNA + 16 EF-Tu.GTP.arg1-tRNA + 20 EF-Tu.GTP.asn1-tRNA + 14 EF-Tu.GTP.asp1-tRNA + 3 EF-Tu.GTP.cysT-tRNA + 9 EF-Tu.GTP.gln1-tRNA + 2 EF-Tu.GTP.gln2-tRNA + 15 EF-Tu.GTP.glu1-tRNA + 53 EF-Tu.GTP.gly1-tRNA + 2 EF-Tu.GTP.glyT-tRNA + 4 EF-Tu.GTP.glyU-tRNA + 15 EF-Tu.GTP.hisR-tRNA + 33 EF-Tu.GTP.ile1-tRNA + 71 EF-Tu.GTP.leu1-tRNA + 8 EF-Tu.GTP.leu2-tRNA + 17 EF-Tu.GTP.leuU-tRNA + EF-Tu.GTP.leuW-tRNA + 2 EF-Tu.GTP.leuZ-tRNA + 15 EF-Tu.GTP.lys1-tRNA + 28 EF-Tu.GTP.met1-tRNA + 38 EF-Tu.GTP.phe1-tRNA + 15 EF-Tu.GTP.pro1-tRNA + EF-Tu.GTP.pro2-tRNA + 2 EF-Tu.GTP.proM-tRNA + 10 EF-Tu.GTP.ser1-tRNA + 7 EF-Tu.GTP.ser2-tRNA + 6 EF-Tu.GTP.ser3-tRNA + EF-Tu.GTP.serT-tRNA + 9 EF-Tu.GTP.serV-tRNA + 20 EF-Tu.GTP.thr1-tRNA + 4 EF-Tu.GTP.thr2-tRNA + 7 EF-Tu.GTP.thr3-tRNA + 2 EF-Tu.GTP.thrU-tRNA + 16 EF-Tu.GTP.trpT-tRNA + 19 EF-Tu.GTP.tyr1-tRNA + 33 EF-Tu.GTP.val1-tRNA + 18 EF-Tu.GTP.val2-tRNA + 7 EF-Tu.GTP.val3-tRNA + 3060 mg2 + rib_ini_b2278_1 -> rib_70_elo1_b2278_1_cplx. tl_elo_b2278_1_rib1, no gene assigned.
- 611 H2O + rib_70_elo1_b2278_1_cplx -> 611 EF-G.GDP + 611 EF-Tu.GDP + 53 ala1_tRNA + 16 ala2_tRNA + 15 arg1_tRNA + 20 asn1_tRNA + 14 asp1_tRNA + 3 cysT_tRNA + fmet_tRNA + 9 gln1_tRNA + 2 gln2_tRNA + 15 glu1_tRNA + 53 gly1_tRNA + 2 glyT_tRNA + 4 glyU_tRNA + 1222 H+ + 15 hisR_tRNA + 33 ile1_tRNA + 71 leu1_tRNA + 8 leu2_tRNA + 17 leuU_tRNA + leuW_tRNA + 2 leuZ_tRNA + 15 lys1_tRNA + 28 met1_tRNA + 3060 mg2 + 38 phe1_tRNA + 1222 Phosphate + 15 pro1_tRNA + pro2_tRNA + 2 proM_tRNA + rib_70_elo2_b2278_1_cplx + 10 ser1_tRNA + 7 ser2_tRNA + 6 ser3_tRNA + serT_tRNA + 9 serV_tRNA + 20 thr1_tRNA + 4 thr2_tRNA + 7 thr3_tRNA + 2 thrU_tRNA + 16 trpT_tRNA + 19 tyr1_tRNA + 33 val1_tRNA + 18 val2_tRNA + 7 val3_tRNA. tl_elo_b2278_1_rib2, no gene assigned.
- 22032 EF-G.GTP + 1908 EF-Tu.GTP.ala1-tRNA + 576 EF-Tu.GTP.ala2-tRNA + 576 EF-Tu.GTP.arg1-tRNA + 720 EF-Tu.GTP.asn1-tRNA + 504 EF-Tu.GTP.asp1-tRNA + 108 EF-Tu.GTP.cysT-tRNA + 324 EF-Tu.GTP.gln1-tRNA + 72 EF-Tu.GTP.gln2-tRNA + 540 EF-Tu.GTP.glu1-tRNA + 1908 EF-Tu.GTP.gly1-tRNA + 72 EF-Tu.GTP.glyT-tRNA + 144 EF-Tu.GTP.glyU-tRNA + 540 EF-Tu.GTP.hisR-tRNA + 1188 EF-Tu.GTP.ile1-tRNA + 2556 EF-Tu.GTP.leu1-tRNA + 288 EF-Tu.GTP.leu2-tRNA + 612 EF-Tu.GTP.leuU-tRNA + 36 EF-Tu.GTP.leuW-tRNA + 72 EF-Tu.GTP.leuZ-tRNA + 540 EF-Tu.GTP.lys1-tRNA + 1008 EF-Tu.GTP.met1-tRNA + 1368 EF-Tu.GTP.phe1-tRNA + 540 EF-Tu.GTP.pro1-tRNA + 36 EF-Tu.GTP.pro2-tRNA + 72 EF-Tu.GTP.proM-tRNA + 360 EF-Tu.GTP.ser1-tRNA + 252 EF-Tu.GTP.ser2-tRNA + 216 EF-Tu.GTP.ser3-tRNA + 36 EF-Tu.GTP.serT-tRNA + 324 EF-Tu.GTP.serV-tRNA + 720 EF-Tu.GTP.thr1-tRNA + 144 EF-Tu.GTP.thr2-tRNA + 252 EF-Tu.GTP.thr3-tRNA + 72 EF-Tu.GTP.thrU-tRNA + 576 EF-Tu.GTP.trpT-tRNA + 684 EF-Tu.GTP.tyr1-tRNA + 1188 EF-Tu.GTP.val1-tRNA + 648 EF-Tu.GTP.val2-tRNA + 252 EF-Tu.GTP.val3-tRNA + 110160 mg2 + rib_ini_b2278_36 -> rib_70_elo1_b2278_36_cplx. tl_elo_b2278_36_rib1, no gene assigned.
- 21996 H2O + rib_70_elo1_b2278_36_cplx -> 21996 EF-G.GDP + 21996 EF-Tu.GDP + 1908 ala1_tRNA + 576 ala2_tRNA + 540 arg1_tRNA + 720 asn1_tRNA + 504 asp1_tRNA + 108 cysT_tRNA + 36 fmet_tRNA + 324 gln1_tRNA + 72 gln2_tRNA + 540 glu1_tRNA + 1908 gly1_tRNA + 72 glyT_tRNA + 144 glyU_tRNA + 43992 H+ + 540 hisR_tRNA + 1188 ile1_tRNA + 2556 leu1_tRNA + 288 leu2_tRNA + 612 leuU_tRNA + 36 leuW_tRNA + 72 leuZ_tRNA + 540 lys1_tRNA + 1008 met1_tRNA + 110160 mg2 + 1368 phe1_tRNA + 43992 Phosphate + 540 pro1_tRNA + 36 pro2_tRNA + 72 proM_tRNA + rib_70_elo2_b2278_36_cplx + 360 ser1_tRNA + 252 ser2_tRNA + 216 ser3_tRNA + 36 serT_tRNA + 324 serV_tRNA + 720 thr1_tRNA + 144 thr2_tRNA + 252 thr3_tRNA + 72 thrU_tRNA + 576 trpT_tRNA + 684 tyr1_tRNA + 1188 val1_tRNA + 648 val2_tRNA + 252 val3_tRNA. tl_elo_b2278_36_rib2, no gene assigned.
- 99 EF-G.GTP + 8 EF-Tu.GTP.ala1-tRNA + 4 EF-Tu.GTP.ala2-tRNA + 6 EF-Tu.GTP.arg1-tRNA + 4 EF-Tu.GTP.asn1-tRNA + 2 EF-Tu.GTP.asp1-tRNA + 3 EF-Tu.GTP.gln1-tRNA + 2 EF-Tu.GTP.gln2-tRNA + 3 EF-Tu.GTP.glu1-tRNA + 6 EF-Tu.GTP.gly1-tRNA + 3 EF-Tu.GTP.glyT-tRNA + 2 EF-Tu.GTP.hisR-tRNA + 11 EF-Tu.GTP.ile1-tRNA + 10 EF-Tu.GTP.leu1-tRNA + EF-Tu.GTP.leu2-tRNA + 6 EF-Tu.GTP.leuU-tRNA + 3 EF-Tu.GTP.leuZ-tRNA + 4 EF-Tu.GTP.met1-tRNA + 3 EF-Tu.GTP.phe1-tRNA + EF-Tu.GTP.proL-tRNA + EF-Tu.GTP.ser1-tRNA + EF-Tu.GTP.serT-tRNA + 4 EF-Tu.GTP.serV-tRNA + 2 EF-Tu.GTP.thr1-tRNA + EF-Tu.GTP.trpT-tRNA + 2 EF-Tu.GTP.tyr1-tRNA + 3 EF-Tu.GTP.val1-tRNA + EF-Tu.GTP.val2-tRNA + 2 EF-Tu.GTP.val3-tRNA + 495 mg2 + rib_ini_b2279_1 -> rib_70_elo1_b2279_1_cplx. tl_elo_b2279_1_rib1, no gene assigned.
- 98 H2O + rib_70_elo1_b2279_1_cplx -> 98 EF-G.GDP + 98 EF-Tu.GDP + 8 ala1_tRNA + 4 ala2_tRNA + 6 arg1_tRNA + 4 asn1_tRNA + 2 asp1_tRNA + fmet_tRNA + 3 gln1_tRNA + 2 gln2_tRNA + 3 glu1_tRNA + 6 gly1_tRNA + 2 glyT_tRNA + 196 H+ + 2 hisR_tRNA + 11 ile1_tRNA + 10 leu1_tRNA + leu2_tRNA + 6 leuU_tRNA + 3 leuZ_tRNA + 4 met1_tRNA + 495 mg2 + 3 phe1_tRNA + 196 Phosphate + proL_tRNA + rib_70_elo2_b2279_1_cplx + ser1_tRNA + serT_tRNA + 4 serV_tRNA + 2 thr1_tRNA + trpT_tRNA + 2 tyr1_tRNA + 3 val1_tRNA + val2_tRNA + 2 val3_tRNA. tl_elo_b2279_1_rib2, no gene assigned.
- 198 EF-G.GTP + 16 EF-Tu.GTP.ala1-tRNA + 8 EF-Tu.GTP.ala2-tRNA + 12 EF-Tu.GTP.arg1-tRNA + 8 EF-Tu.GTP.asn1-tRNA + 4 EF-Tu.GTP.asp1-tRNA + 6 EF-Tu.GTP.gln1-tRNA + 4 EF-Tu.GTP.gln2-tRNA + 6 EF-Tu.GTP.glu1-tRNA + 12 EF-Tu.GTP.gly1-tRNA + 6 EF-Tu.GTP.glyT-tRNA + 4 EF-Tu.GTP.hisR-tRNA + 22 EF-Tu.GTP.ile1-tRNA + 20 EF-Tu.GTP.leu1-tRNA + 2 EF-Tu.GTP.leu2-tRNA + 12 EF-Tu.GTP.leuU-tRNA + 6 EF-Tu.GTP.leuZ-tRNA + 8 EF-Tu.GTP.met1-tRNA + 6 EF-Tu.GTP.phe1-tRNA + 2 EF-Tu.GTP.proL-tRNA + 2 EF-Tu.GTP.ser1-tRNA + 2 EF-Tu.GTP.serT-tRNA + 8 EF-Tu.GTP.serV-tRNA + 4 EF-Tu.GTP.thr1-tRNA + 2 EF-Tu.GTP.trpT-tRNA + 4 EF-Tu.GTP.tyr1-tRNA + 6 EF-Tu.GTP.val1-tRNA + 2 EF-Tu.GTP.val2-tRNA + 4 EF-Tu.GTP.val3-tRNA + 990 mg2 + rib_ini_b2279_2 -> rib_70_elo1_b2279_2_cplx. tl_elo_b2279_2_rib1, no gene assigned.
- 196 H2O + rib_70_elo1_b2279_2_cplx -> 196 EF-G.GDP + 196 EF-Tu.GDP + 16 ala1_tRNA + 8 ala2_tRNA + 12 arg1_tRNA + 8 asn1_tRNA + 4 asp1_tRNA + 2 fmet_tRNA + 6 gln1_tRNA + 4 gln2_tRNA + 6 glu1_tRNA + 12 gly1_tRNA + 4 glyT_tRNA + 392 H+ + 4 hisR_tRNA + 22 ile1_tRNA + 20 leu1_tRNA + 2 leu2_tRNA + 12 leuU_tRNA + 6 leuZ_tRNA + 8 met1_tRNA + 990 mg2 + 6 phe1_tRNA + 392 Phosphate + 2 proL_tRNA + rib_70_elo2_b2279_2_cplx + 2 ser1_tRNA + 2 serT_tRNA + 8 serV_tRNA + 4 thr1_tRNA + 2 trpT_tRNA + 4 tyr1_tRNA + 6 val1_tRNA + 2 val2_tRNA + 4 val3_tRNA. tl_elo_b2279_2_rib2, no gene assigned.
- 495 EF-G.GTP + 40 EF-Tu.GTP.ala1-tRNA + 20 EF-Tu.GTP.ala2-tRNA + 30 EF-Tu.GTP.arg1-tRNA + 20 EF-Tu.GTP.asn1-tRNA + 10 EF-Tu.GTP.asp1-tRNA + 15 EF-Tu.GTP.gln1-tRNA + 10 EF-Tu.GTP.gln2-tRNA + 15 EF-Tu.GTP.glu1-tRNA + 30 EF-Tu.GTP.gly1-tRNA + 15 EF-Tu.GTP.glyT-tRNA + 10 EF-Tu.GTP.hisR-tRNA + 55 EF-Tu.GTP.ile1-tRNA + 50 EF-Tu.GTP.leu1-tRNA + 5 EF-Tu.GTP.leu2-tRNA + 30 EF-Tu.GTP.leuU-tRNA + 15 EF-Tu.GTP.leuZ-tRNA + 20 EF-Tu.GTP.met1-tRNA + 15 EF-Tu.GTP.phe1-tRNA + 5 EF-Tu.GTP.proL-tRNA + 5 EF-Tu.GTP.ser1-tRNA + 5 EF-Tu.GTP.serT-tRNA + 20 EF-Tu.GTP.serV-tRNA + 10 EF-Tu.GTP.thr1-tRNA + 5 EF-Tu.GTP.trpT-tRNA + 10 EF-Tu.GTP.tyr1-tRNA + 15 EF-Tu.GTP.val1-tRNA + 5 EF-Tu.GTP.val2-tRNA + 10 EF-Tu.GTP.val3-tRNA + 2475 mg2 + rib_ini_b2279_5 -> rib_70_elo1_b2279_5_cplx. tl_elo_b2279_5_rib1, no gene assigned.
- 490 H2O + rib_70_elo1_b2279_5_cplx -> 490 EF-G.GDP + 490 EF-Tu.GDP + 40 ala1_tRNA + 20 ala2_tRNA + 30 arg1_tRNA + 20 asn1_tRNA + 10 asp1_tRNA + 5 fmet_tRNA + 15 gln1_tRNA + 10 gln2_tRNA + 15 glu1_tRNA + 30 gly1_tRNA + 10 glyT_tRNA + 980 H+ + 10 hisR_tRNA + 55 ile1_tRNA + 50 leu1_tRNA + 5 leu2_tRNA + 30 leuU_tRNA + 15 leuZ_tRNA + 20 met1_tRNA + 2475 mg2 + 15 phe1_tRNA + 980 Phosphate + 5 proL_tRNA + rib_70_elo2_b2279_5_cplx + 5 ser1_tRNA + 5 serT_tRNA + 20 serV_tRNA + 10 thr1_tRNA + 5 trpT_tRNA + 10 tyr1_tRNA + 15 val1_tRNA + 5 val2_tRNA + 10 val3_tRNA. tl_elo_b2279_5_rib2, no gene assigned.
- 1830 EF-G.GTP + 160 EF-Tu.GTP.ala1-tRNA + 60 EF-Tu.GTP.ala2-tRNA + 50 EF-Tu.GTP.arg1-tRNA + 10 EF-Tu.GTP.argU-tRNA + 40 EF-Tu.GTP.asn1-tRNA + 40 EF-Tu.GTP.asp1-tRNA + 10 EF-Tu.GTP.cysT-tRNA + 40 EF-Tu.GTP.gln1-tRNA + 110 EF-Tu.GTP.glu1-tRNA + 140 EF-Tu.GTP.gly1-tRNA + 20 EF-Tu.GTP.glyU-tRNA + 40 EF-Tu.GTP.hisR-tRNA + 170 EF-Tu.GTP.ile1-tRNA + 20 EF-Tu.GTP.ile2-tRNA + 190 EF-Tu.GTP.leu1-tRNA + 20 EF-Tu.GTP.leu2-tRNA + 40 EF-Tu.GTP.leuU-tRNA + 50 EF-Tu.GTP.lys1-tRNA + 50 EF-Tu.GTP.met1-tRNA + 90 EF-Tu.GTP.phe1-tRNA + 30 EF-Tu.GTP.pro1-tRNA + 10 EF-Tu.GTP.pro2-tRNA + 10 EF-Tu.GTP.proM-tRNA + 10 EF-Tu.GTP.ser1-tRNA + 10 EF-Tu.GTP.ser2-tRNA + 20 EF-Tu.GTP.ser3-tRNA + 20 EF-Tu.GTP.serT-tRNA + 30 EF-Tu.GTP.serV-tRNA + 30 EF-Tu.GTP.thr1-tRNA + 30 EF-Tu.GTP.thr3-tRNA + 20 EF-Tu.GTP.trpT-tRNA + 60 EF-Tu.GTP.tyr1-tRNA + 150 EF-Tu.GTP.val1-tRNA + 20 EF-Tu.GTP.val2-tRNA + 30 EF-Tu.GTP.val3-tRNA + 9150 mg2 + rib_ini_b2280_10 -> rib_70_elo1_b2280_10_cplx. tl_elo_b2280_10_rib1, no gene assigned.
- 1820 H2O + rib_70_elo1_b2280_10_cplx -> 1820 EF-G.GDP + 1820 EF-Tu.GDP + 150 ala1_tRNA + 60 ala2_tRNA + 50 arg1_tRNA + 10 argU_tRNA + 40 asn1_tRNA + 40 asp1_tRNA + 10 cysT_tRNA + 10 fmet_tRNA + 40 gln1_tRNA + 110 glu1_tRNA + 140 gly1_tRNA + 20 glyU_tRNA + 3640 H+ + 40 hisR_tRNA + 170 ile1_tRNA + 20 ile2_tRNA + 190 leu1_tRNA + 20 leu2_tRNA + 40 leuU_tRNA + 50 lys1_tRNA + 50 met1_tRNA + 9150 mg2 + 90 phe1_tRNA + 3640 Phosphate + 30 pro1_tRNA + 10 pro2_tRNA + 10 proM_tRNA + rib_70_elo2_b2280_10_cplx + 10 ser1_tRNA + 10 ser2_tRNA + 20 ser3_tRNA + 20 serT_tRNA + 30 serV_tRNA + 30 thr1_tRNA + 30 thr3_tRNA + 20 trpT_tRNA + 60 tyr1_tRNA + 150 val1_tRNA + 20 val2_tRNA + 30 val3_tRNA. tl_elo_b2280_10_rib2, no gene assigned.
- 183 EF-G.GTP + 16 EF-Tu.GTP.ala1-tRNA + 6 EF-Tu.GTP.ala2-tRNA + 5 EF-Tu.GTP.arg1-tRNA + EF-Tu.GTP.argU-tRNA + 4 EF-Tu.GTP.asn1-tRNA + 4 EF-Tu.GTP.asp1-tRNA + EF-Tu.GTP.cysT-tRNA + 4 EF-Tu.GTP.gln1-tRNA + 11 EF-Tu.GTP.glu1-tRNA + 14 EF-Tu.GTP.gly1-tRNA + 2 EF-Tu.GTP.glyU-tRNA + 4 EF-Tu.GTP.hisR-tRNA + 17 EF-Tu.GTP.ile1-tRNA + 2 EF-Tu.GTP.ile2-tRNA + 19 EF-Tu.GTP.leu1-tRNA + 2 EF-Tu.GTP.leu2-tRNA + 4 EF-Tu.GTP.leuU-tRNA + 5 EF-Tu.GTP.lys1-tRNA + 5 EF-Tu.GTP.met1-tRNA + 9 EF-Tu.GTP.phe1-tRNA + 3 EF-Tu.GTP.pro1-tRNA + EF-Tu.GTP.pro2-tRNA + EF-Tu.GTP.proM-tRNA + EF-Tu.GTP.ser1-tRNA + EF-Tu.GTP.ser2-tRNA + 2 EF-Tu.GTP.ser3-tRNA + 2 EF-Tu.GTP.serT-tRNA + 3 EF-Tu.GTP.serV-tRNA + 3 EF-Tu.GTP.thr1-tRNA + 3 EF-Tu.GTP.thr3-tRNA + 2 EF-Tu.GTP.trpT-tRNA + 6 EF-Tu.GTP.tyr1-tRNA + 15 EF-Tu.GTP.val1-tRNA + 2 EF-Tu.GTP.val2-tRNA + 3 EF-Tu.GTP.val3-tRNA + 915 mg2 + rib_ini_b2280_1 -> rib_70_elo1_b2280_1_cplx. tl_elo_b2280_1_rib1, no gene assigned.
- 182 H2O + rib_70_elo1_b2280_1_cplx -> 182 EF-G.GDP + 182 EF-Tu.GDP + 15 ala1_tRNA + 6 ala2_tRNA + 5 arg1_tRNA + argU_tRNA + 4 asn1_tRNA + 4 asp1_tRNA + cysT_tRNA + fmet_tRNA + 4 gln1_tRNA + 11 glu1_tRNA + 14 gly1_tRNA + 2 glyU_tRNA + 364 H+ + 4 hisR_tRNA + 17 ile1_tRNA + 2 ile2_tRNA + 19 leu1_tRNA + 2 leu2_tRNA + 4 leuU_tRNA + 5 lys1_tRNA + 5 met1_tRNA + 915 mg2 + 9 phe1_tRNA + 364 Phosphate + 3 pro1_tRNA + pro2_tRNA + proM_tRNA + rib_70_elo2_b2280_1_cplx + ser1_tRNA + ser2_tRNA + 2 ser3_tRNA + 2 serT_tRNA + 3 serV_tRNA + 3 thr1_tRNA + 3 thr3_tRNA + 2 trpT_tRNA + 6 tyr1_tRNA + 15 val1_tRNA + 2 val2_tRNA + 3 val3_tRNA. tl_elo_b2280_1_rib2, no gene assigned.
- 915 EF-G.GTP + 80 EF-Tu.GTP.ala1-tRNA + 30 EF-Tu.GTP.ala2-tRNA + 25 EF-Tu.GTP.arg1-tRNA + 5 EF-Tu.GTP.argU-tRNA + 20 EF-Tu.GTP.asn1-tRNA + 20 EF-Tu.GTP.asp1-tRNA + 5 EF-Tu.GTP.cysT-tRNA + 20 EF-Tu.GTP.gln1-tRNA + 55 EF-Tu.GTP.glu1-tRNA + 70 EF-Tu.GTP.gly1-tRNA + 10 EF-Tu.GTP.glyU-tRNA + 20 EF-Tu.GTP.hisR-tRNA + 85 EF-Tu.GTP.ile1-tRNA + 10 EF-Tu.GTP.ile2-tRNA + 95 EF-Tu.GTP.leu1-tRNA + 10 EF-Tu.GTP.leu2-tRNA + 20 EF-Tu.GTP.leuU-tRNA + 25 EF-Tu.GTP.lys1-tRNA + 25 EF-Tu.GTP.met1-tRNA + 45 EF-Tu.GTP.phe1-tRNA + 15 EF-Tu.GTP.pro1-tRNA + 5 EF-Tu.GTP.pro2-tRNA + 5 EF-Tu.GTP.proM-tRNA + 5 EF-Tu.GTP.ser1-tRNA + 5 EF-Tu.GTP.ser2-tRNA + 10 EF-Tu.GTP.ser3-tRNA + 10 EF-Tu.GTP.serT-tRNA + 15 EF-Tu.GTP.serV-tRNA + 15 EF-Tu.GTP.thr1-tRNA + 15 EF-Tu.GTP.thr3-tRNA + 10 EF-Tu.GTP.trpT-tRNA + 30 EF-Tu.GTP.tyr1-tRNA + 75 EF-Tu.GTP.val1-tRNA + 10 EF-Tu.GTP.val2-tRNA + 15 EF-Tu.GTP.val3-tRNA + 4575 mg2 + rib_ini_b2280_5 -> rib_70_elo1_b2280_5_cplx. tl_elo_b2280_5_rib1, no gene assigned.
- 910 H2O + rib_70_elo1_b2280_5_cplx -> 910 EF-G.GDP + 910 EF-Tu.GDP + 75 ala1_tRNA + 30 ala2_tRNA + 25 arg1_tRNA + 5 argU_tRNA + 20 asn1_tRNA + 20 asp1_tRNA + 5 cysT_tRNA + 5 fmet_tRNA + 20 gln1_tRNA + 55 glu1_tRNA + 70 gly1_tRNA + 10 glyU_tRNA + 1820 H+ + 20 hisR_tRNA + 85 ile1_tRNA + 10 ile2_tRNA + 95 leu1_tRNA + 10 leu2_tRNA + 20 leuU_tRNA + 25 lys1_tRNA + 25 met1_tRNA + 4575 mg2 + 45 phe1_tRNA + 1820 Phosphate + 15 pro1_tRNA + 5 pro2_tRNA + 5 proM_tRNA + rib_70_elo2_b2280_5_cplx + 5 ser1_tRNA + 5 ser2_tRNA + 10 ser3_tRNA + 10 serT_tRNA + 15 serV_tRNA + 15 thr1_tRNA + 15 thr3_tRNA + 10 trpT_tRNA + 30 tyr1_tRNA + 75 val1_tRNA + 10 val2_tRNA + 15 val3_tRNA. tl_elo_b2280_5_rib2, no gene assigned.
- 1790 EF-G.GTP + 70 EF-Tu.GTP.ala1-tRNA + 50 EF-Tu.GTP.ala2-tRNA + 120 EF-Tu.GTP.arg1-tRNA + 10 EF-Tu.GTP.argX-tRNA + 40 EF-Tu.GTP.asn1-tRNA + 90 EF-Tu.GTP.asp1-tRNA + 90 EF-Tu.GTP.cysT-tRNA + 30 EF-Tu.GTP.gln1-tRNA + 10 EF-Tu.GTP.gln2-tRNA + 180 EF-Tu.GTP.glu1-tRNA + 130 EF-Tu.GTP.gly1-tRNA + 10 EF-Tu.GTP.glyU-tRNA + 10 EF-Tu.GTP.hisR-tRNA + 100 EF-Tu.GTP.ile1-tRNA + 90 EF-Tu.GTP.leu1-tRNA + 10 EF-Tu.GTP.leu2-tRNA + 10 EF-Tu.GTP.leuU-tRNA + 40 EF-Tu.GTP.leuZ-tRNA + 110 EF-Tu.GTP.lys1-tRNA + 50 EF-Tu.GTP.met1-tRNA + 80 EF-Tu.GTP.phe1-tRNA + 110 EF-Tu.GTP.pro1-tRNA + 10 EF-Tu.GTP.pro2-tRNA + 10 EF-Tu.GTP.proL-tRNA + 10 EF-Tu.GTP.ser1-tRNA + 10 EF-Tu.GTP.ser3-tRNA + 10 EF-Tu.GTP.serT-tRNA + 20 EF-Tu.GTP.serV-tRNA + 60 EF-Tu.GTP.thr1-tRNA + 20 EF-Tu.GTP.thr3-tRNA + 20 EF-Tu.GTP.trpT-tRNA + 90 EF-Tu.GTP.tyr1-tRNA + 30 EF-Tu.GTP.val1-tRNA + 30 EF-Tu.GTP.val2-tRNA + 30 EF-Tu.GTP.val3-tRNA + 8950 mg2 + rib_ini_b2281_10 -> rib_70_elo1_b2281_10_cplx. tl_elo_b2281_10_rib1, no gene assigned.
- 1780 H2O + rib_70_elo1_b2281_10_cplx -> 1780 EF-G.GDP + 1780 EF-Tu.GDP + 70 ala1_tRNA + 50 ala2_tRNA + 120 arg1_tRNA + 10 argX_tRNA + 40 asn1_tRNA + 90 asp1_tRNA + 90 cysT_tRNA + 10 fmet_tRNA + 30 gln1_tRNA + 10 gln2_tRNA + 180 glu1_tRNA + 130 gly1_tRNA + 10 glyU_tRNA + 3560 H+ + 10 hisR_tRNA + 100 ile1_tRNA + 90 leu1_tRNA + 10 leu2_tRNA + 10 leuU_tRNA + 40 leuZ_tRNA + 110 lys1_tRNA + 50 met1_tRNA + 8950 mg2 + 80 phe1_tRNA + 3560 Phosphate + 100 pro1_tRNA + 10 pro2_tRNA + 10 proL_tRNA + rib_70_elo2_b2281_10_cplx + 10 ser1_tRNA + 10 ser3_tRNA + 10 serT_tRNA + 20 serV_tRNA + 60 thr1_tRNA + 20 thr3_tRNA + 20 trpT_tRNA + 90 tyr1_tRNA + 30 val1_tRNA + 30 val2_tRNA + 30 val3_tRNA. tl_elo_b2281_10_rib2, no gene assigned.
- 179 EF-G.GTP + 7 EF-Tu.GTP.ala1-tRNA + 5 EF-Tu.GTP.ala2-tRNA + 12 EF-Tu.GTP.arg1-tRNA + EF-Tu.GTP.argX-tRNA + 4 EF-Tu.GTP.asn1-tRNA + 9 EF-Tu.GTP.asp1-tRNA + 9 EF-Tu.GTP.cysT-tRNA + 3 EF-Tu.GTP.gln1-tRNA + EF-Tu.GTP.gln2-tRNA + 18 EF-Tu.GTP.glu1-tRNA + 13 EF-Tu.GTP.gly1-tRNA + EF-Tu.GTP.glyU-tRNA + EF-Tu.GTP.hisR-tRNA + 10 EF-Tu.GTP.ile1-tRNA + 9 EF-Tu.GTP.leu1-tRNA + EF-Tu.GTP.leu2-tRNA + EF-Tu.GTP.leuU-tRNA + 4 EF-Tu.GTP.leuZ-tRNA + 11 EF-Tu.GTP.lys1-tRNA + 5 EF-Tu.GTP.met1-tRNA + 8 EF-Tu.GTP.phe1-tRNA + 11 EF-Tu.GTP.pro1-tRNA + EF-Tu.GTP.pro2-tRNA + EF-Tu.GTP.proL-tRNA + EF-Tu.GTP.ser1-tRNA + EF-Tu.GTP.ser3-tRNA + EF-Tu.GTP.serT-tRNA + 2 EF-Tu.GTP.serV-tRNA + 6 EF-Tu.GTP.thr1-tRNA + 2 EF-Tu.GTP.thr3-tRNA + 2 EF-Tu.GTP.trpT-tRNA + 9 EF-Tu.GTP.tyr1-tRNA + 3 EF-Tu.GTP.val1-tRNA + 3 EF-Tu.GTP.val2-tRNA + 3 EF-Tu.GTP.val3-tRNA + 895 mg2 + rib_ini_b2281_1 -> rib_70_elo1_b2281_1_cplx. tl_elo_b2281_1_rib1, no gene assigned.
- 178 H2O + rib_70_elo1_b2281_1_cplx -> 178 EF-G.GDP + 178 EF-Tu.GDP + 7 ala1_tRNA + 5 ala2_tRNA + 12 arg1_tRNA + argX_tRNA + 4 asn1_tRNA + 9 asp1_tRNA + 9 cysT_tRNA + fmet_tRNA + 3 gln1_tRNA + gln2_tRNA + 18 glu1_tRNA + 13 gly1_tRNA + glyU_tRNA + 356 H+ + hisR_tRNA + 10 ile1_tRNA + 9 leu1_tRNA + leu2_tRNA + leuU_tRNA + 4 leuZ_tRNA + 11 lys1_tRNA + 5 met1_tRNA + 895 mg2 + 8 phe1_tRNA + 356 Phosphate + 10 pro1_tRNA + pro2_tRNA + proL_tRNA + rib_70_elo2_b2281_1_cplx + ser1_tRNA + ser3_tRNA + serT_tRNA + 2 serV_tRNA + 6 thr1_tRNA + 2 thr3_tRNA + 2 trpT_tRNA + 9 tyr1_tRNA + 3 val1_tRNA + 3 val2_tRNA + 3 val3_tRNA. tl_elo_b2281_1_rib2, no gene assigned.
- 895 EF-G.GTP + 35 EF-Tu.GTP.ala1-tRNA + 25 EF-Tu.GTP.ala2-tRNA + 60 EF-Tu.GTP.arg1-tRNA + 5 EF-Tu.GTP.argX-tRNA + 20 EF-Tu.GTP.asn1-tRNA + 45 EF-Tu.GTP.asp1-tRNA + 45 EF-Tu.GTP.cysT-tRNA + 15 EF-Tu.GTP.gln1-tRNA + 5 EF-Tu.GTP.gln2-tRNA + 90 EF-Tu.GTP.glu1-tRNA + 65 EF-Tu.GTP.gly1-tRNA + 5 EF-Tu.GTP.glyU-tRNA + 5 EF-Tu.GTP.hisR-tRNA + 50 EF-Tu.GTP.ile1-tRNA + 45 EF-Tu.GTP.leu1-tRNA + 5 EF-Tu.GTP.leu2-tRNA + 5 EF-Tu.GTP.leuU-tRNA + 20 EF-Tu.GTP.leuZ-tRNA + 55 EF-Tu.GTP.lys1-tRNA + 25 EF-Tu.GTP.met1-tRNA + 40 EF-Tu.GTP.phe1-tRNA + 55 EF-Tu.GTP.pro1-tRNA + 5 EF-Tu.GTP.pro2-tRNA + 5 EF-Tu.GTP.proL-tRNA + 5 EF-Tu.GTP.ser1-tRNA + 5 EF-Tu.GTP.ser3-tRNA + 5 EF-Tu.GTP.serT-tRNA + 10 EF-Tu.GTP.serV-tRNA + 30 EF-Tu.GTP.thr1-tRNA + 10 EF-Tu.GTP.thr3-tRNA + 10 EF-Tu.GTP.trpT-tRNA + 45 EF-Tu.GTP.tyr1-tRNA + 15 EF-Tu.GTP.val1-tRNA + 15 EF-Tu.GTP.val2-tRNA + 15 EF-Tu.GTP.val3-tRNA + 4475 mg2 + rib_ini_b2281_5 -> rib_70_elo1_b2281_5_cplx. tl_elo_b2281_5_rib1, no gene assigned.
- 890 H2O + rib_70_elo1_b2281_5_cplx -> 890 EF-G.GDP + 890 EF-Tu.GDP + 35 ala1_tRNA + 25 ala2_tRNA + 60 arg1_tRNA + 5 argX_tRNA + 20 asn1_tRNA + 45 asp1_tRNA + 45 cysT_tRNA + 5 fmet_tRNA + 15 gln1_tRNA + 5 gln2_tRNA + 90 glu1_tRNA + 65 gly1_tRNA + 5 glyU_tRNA + 1780 H+ + 5 hisR_tRNA + 50 ile1_tRNA + 45 leu1_tRNA + 5 leu2_tRNA + 5 leuU_tRNA + 20 leuZ_tRNA + 55 lys1_tRNA + 25 met1_tRNA + 4475 mg2 + 40 phe1_tRNA + 1780 Phosphate + 50 pro1_tRNA + 5 pro2_tRNA + 5 proL_tRNA + rib_70_elo2_b2281_5_cplx + 5 ser1_tRNA + 5 ser3_tRNA + 5 serT_tRNA + 10 serV_tRNA + 30 thr1_tRNA + 10 thr3_tRNA + 10 trpT_tRNA + 45 tyr1_tRNA + 15 val1_tRNA + 15 val2_tRNA + 15 val3_tRNA. tl_elo_b2281_5_rib2, no gene assigned.
- 6156 EF-G.GTP + 456 EF-Tu.GTP.ala1-tRNA + 114 EF-Tu.GTP.ala2-tRNA + 190 EF-Tu.GTP.arg1-tRNA + 171 EF-Tu.GTP.asn1-tRNA + 152 EF-Tu.GTP.asp1-tRNA + 57 EF-Tu.GTP.cysT-tRNA + 171 EF-Tu.GTP.gln1-tRNA + 57 EF-Tu.GTP.gln2-tRNA + 190 EF-Tu.GTP.glu1-tRNA + 399 EF-Tu.GTP.gly1-tRNA + 19 EF-Tu.GTP.glyT-tRNA + 76 EF-Tu.GTP.glyU-tRNA + 76 EF-Tu.GTP.hisR-tRNA + 475 EF-Tu.GTP.ile1-tRNA + 19 EF-Tu.GTP.ile2-tRNA + 513 EF-Tu.GTP.leu1-tRNA + 133 EF-Tu.GTP.leu2-tRNA + 95 EF-Tu.GTP.leuU-tRNA + 38 EF-Tu.GTP.leuZ-tRNA + 152 EF-Tu.GTP.lys1-tRNA + 285 EF-Tu.GTP.met1-tRNA + 570 EF-Tu.GTP.phe1-tRNA + 228 EF-Tu.GTP.pro1-tRNA + 19 EF-Tu.GTP.pro2-tRNA + 38 EF-Tu.GTP.proM-tRNA + 57 EF-Tu.GTP.ser1-tRNA + 38 EF-Tu.GTP.ser2-tRNA + 95 EF-Tu.GTP.ser3-tRNA + 57 EF-Tu.GTP.serT-tRNA + 114 EF-Tu.GTP.serV-tRNA + 171 EF-Tu.GTP.thr1-tRNA + 57 EF-Tu.GTP.thr3-tRNA + 190 EF-Tu.GTP.trpT-tRNA + 152 EF-Tu.GTP.tyr1-tRNA + 323 EF-Tu.GTP.val1-tRNA + 95 EF-Tu.GTP.val2-tRNA + 114 EF-Tu.GTP.val3-tRNA + 30780 mg2 + rib_ini_b2282_19 -> rib_70_elo1_b2282_19_cplx. tl_elo_b2282_19_rib1, no gene assigned.
- 6137 H2O + rib_70_elo1_b2282_19_cplx -> 6137 EF-G.GDP + 6137 EF-Tu.GDP + 456 ala1_tRNA + 114 ala2_tRNA + 190 arg1_tRNA + 171 asn1_tRNA + 152 asp1_tRNA + 57 cysT_tRNA + 19 fmet_tRNA + 171 gln1_tRNA + 38 gln2_tRNA + 190 glu1_tRNA + 399 gly1_tRNA + 19 glyT_tRNA + 76 glyU_tRNA + 12274 H+ + 76 hisR_tRNA + 475 ile1_tRNA + 19 ile2_tRNA + 513 leu1_tRNA + 133 leu2_tRNA + 95 leuU_tRNA + 38 leuZ_tRNA + 152 lys1_tRNA + 285 met1_tRNA + 30780 mg2 + 570 phe1_tRNA + 12274 Phosphate + 228 pro1_tRNA + 19 pro2_tRNA + 38 proM_tRNA + rib_70_elo2_b2282_19_cplx + 57 ser1_tRNA + 38 ser2_tRNA + 95 ser3_tRNA + 57 serT_tRNA + 114 serV_tRNA + 171 thr1_tRNA + 57 thr3_tRNA + 190 trpT_tRNA + 152 tyr1_tRNA + 323 val1_tRNA + 95 val2_tRNA + 114 val3_tRNA. tl_elo_b2282_19_rib2, no gene assigned.
- 324 EF-G.GTP + 24 EF-Tu.GTP.ala1-tRNA + 6 EF-Tu.GTP.ala2-tRNA + 10 EF-Tu.GTP.arg1-tRNA + 9 EF-Tu.GTP.asn1-tRNA + 8 EF-Tu.GTP.asp1-tRNA + 3 EF-Tu.GTP.cysT-tRNA + 9 EF-Tu.GTP.gln1-tRNA + 3 EF-Tu.GTP.gln2-tRNA + 10 EF-Tu.GTP.glu1-tRNA + 21 EF-Tu.GTP.gly1-tRNA + EF-Tu.GTP.glyT-tRNA + 4 EF-Tu.GTP.glyU-tRNA + 4 EF-Tu.GTP.hisR-tRNA + 25 EF-Tu.GTP.ile1-tRNA + EF-Tu.GTP.ile2-tRNA + 27 EF-Tu.GTP.leu1-tRNA + 7 EF-Tu.GTP.leu2-tRNA + 5 EF-Tu.GTP.leuU-tRNA + 2 EF-Tu.GTP.leuZ-tRNA + 8 EF-Tu.GTP.lys1-tRNA + 15 EF-Tu.GTP.met1-tRNA + 30 EF-Tu.GTP.phe1-tRNA + 12 EF-Tu.GTP.pro1-tRNA + EF-Tu.GTP.pro2-tRNA + 2 EF-Tu.GTP.proM-tRNA + 3 EF-Tu.GTP.ser1-tRNA + 2 EF-Tu.GTP.ser2-tRNA + 5 EF-Tu.GTP.ser3-tRNA + 3 EF-Tu.GTP.serT-tRNA + 6 EF-Tu.GTP.serV-tRNA + 9 EF-Tu.GTP.thr1-tRNA + 3 EF-Tu.GTP.thr3-tRNA + 10 EF-Tu.GTP.trpT-tRNA + 8 EF-Tu.GTP.tyr1-tRNA + 17 EF-Tu.GTP.val1-tRNA + 5 EF-Tu.GTP.val2-tRNA + 6 EF-Tu.GTP.val3-tRNA + 1620 mg2 + rib_ini_b2282_1 -> rib_70_elo1_b2282_1_cplx. tl_elo_b2282_1_rib1, no gene assigned.
- 323 H2O + rib_70_elo1_b2282_1_cplx -> 323 EF-G.GDP + 323 EF-Tu.GDP + 24 ala1_tRNA + 6 ala2_tRNA + 10 arg1_tRNA + 9 asn1_tRNA + 8 asp1_tRNA + 3 cysT_tRNA + fmet_tRNA + 9 gln1_tRNA + 2 gln2_tRNA + 10 glu1_tRNA + 21 gly1_tRNA + glyT_tRNA + 4 glyU_tRNA + 646 H+ + 4 hisR_tRNA + 25 ile1_tRNA + ile2_tRNA + 27 leu1_tRNA + 7 leu2_tRNA + 5 leuU_tRNA + 2 leuZ_tRNA + 8 lys1_tRNA + 15 met1_tRNA + 1620 mg2 + 30 phe1_tRNA + 646 Phosphate + 12 pro1_tRNA + pro2_tRNA + 2 proM_tRNA + rib_70_elo2_b2282_1_cplx + 3 ser1_tRNA + 2 ser2_tRNA + 5 ser3_tRNA + 3 serT_tRNA + 6 serV_tRNA + 9 thr1_tRNA + 3 thr3_tRNA + 10 trpT_tRNA + 8 tyr1_tRNA + 17 val1_tRNA + 5 val2_tRNA + 6 val3_tRNA. tl_elo_b2282_1_rib2, no gene assigned.
- 2916 EF-G.GTP + 216 EF-Tu.GTP.ala1-tRNA + 54 EF-Tu.GTP.ala2-tRNA + 90 EF-Tu.GTP.arg1-tRNA + 81 EF-Tu.GTP.asn1-tRNA + 72 EF-Tu.GTP.asp1-tRNA + 27 EF-Tu.GTP.cysT-tRNA + 81 EF-Tu.GTP.gln1-tRNA + 27 EF-Tu.GTP.gln2-tRNA + 90 EF-Tu.GTP.glu1-tRNA + 189 EF-Tu.GTP.gly1-tRNA + 9 EF-Tu.GTP.glyT-tRNA + 36 EF-Tu.GTP.glyU-tRNA + 36 EF-Tu.GTP.hisR-tRNA + 225 EF-Tu.GTP.ile1-tRNA + 9 EF-Tu.GTP.ile2-tRNA + 243 EF-Tu.GTP.leu1-tRNA + 63 EF-Tu.GTP.leu2-tRNA + 45 EF-Tu.GTP.leuU-tRNA + 18 EF-Tu.GTP.leuZ-tRNA + 72 EF-Tu.GTP.lys1-tRNA + 135 EF-Tu.GTP.met1-tRNA + 270 EF-Tu.GTP.phe1-tRNA + 108 EF-Tu.GTP.pro1-tRNA + 9 EF-Tu.GTP.pro2-tRNA + 18 EF-Tu.GTP.proM-tRNA + 27 EF-Tu.GTP.ser1-tRNA + 18 EF-Tu.GTP.ser2-tRNA + 45 EF-Tu.GTP.ser3-tRNA + 27 EF-Tu.GTP.serT-tRNA + 54 EF-Tu.GTP.serV-tRNA + 81 EF-Tu.GTP.thr1-tRNA + 27 EF-Tu.GTP.thr3-tRNA + 90 EF-Tu.GTP.trpT-tRNA + 72 EF-Tu.GTP.tyr1-tRNA + 153 EF-Tu.GTP.val1-tRNA + 45 EF-Tu.GTP.val2-tRNA + 54 EF-Tu.GTP.val3-tRNA + 14580 mg2 + rib_ini_b2282_9 -> rib_70_elo1_b2282_9_cplx. tl_elo_b2282_9_rib1, no gene assigned.
- 2907 H2O + rib_70_elo1_b2282_9_cplx -> 2907 EF-G.GDP + 2907 EF-Tu.GDP + 216 ala1_tRNA + 54 ala2_tRNA + 90 arg1_tRNA + 81 asn1_tRNA + 72 asp1_tRNA + 27 cysT_tRNA + 9 fmet_tRNA + 81 gln1_tRNA + 18 gln2_tRNA + 90 glu1_tRNA + 189 gly1_tRNA + 9 glyT_tRNA + 36 glyU_tRNA + 5814 H+ + 36 hisR_tRNA + 225 ile1_tRNA + 9 ile2_tRNA + 243 leu1_tRNA + 63 leu2_tRNA + 45 leuU_tRNA + 18 leuZ_tRNA + 72 lys1_tRNA + 135 met1_tRNA + 14580 mg2 + 270 phe1_tRNA + 5814 Phosphate + 108 pro1_tRNA + 9 pro2_tRNA + 18 proM_tRNA + rib_70_elo2_b2282_9_cplx + 27 ser1_tRNA + 18 ser2_tRNA + 45 ser3_tRNA + 27 serT_tRNA + 54 serV_tRNA + 81 thr1_tRNA + 27 thr3_tRNA + 90 trpT_tRNA + 72 tyr1_tRNA + 153 val1_tRNA + 45 val2_tRNA + 54 val3_tRNA. tl_elo_b2282_9_rib2, no gene assigned.
- 909 EF-G.GTP + 79 EF-Tu.GTP.ala1-tRNA + 18 EF-Tu.GTP.ala2-tRNA + 63 EF-Tu.GTP.arg1-tRNA + 38 EF-Tu.GTP.asn1-tRNA + 55 EF-Tu.GTP.asp1-tRNA + 16 EF-Tu.GTP.cysT-tRNA + 33 EF-Tu.GTP.gln1-tRNA + 11 EF-Tu.GTP.gln2-tRNA + 57 EF-Tu.GTP.glu1-tRNA + 64 EF-Tu.GTP.gly1-tRNA + 5 EF-Tu.GTP.glyT-tRNA + 6 EF-Tu.GTP.glyU-tRNA + 26 EF-Tu.GTP.hisR-tRNA + 45 EF-Tu.GTP.ile1-tRNA + 47 EF-Tu.GTP.leu1-tRNA + 7 EF-Tu.GTP.leu2-tRNA + 11 EF-Tu.GTP.leuU-tRNA + EF-Tu.GTP.leuW-tRNA + 4 EF-Tu.GTP.leuZ-tRNA + 31 EF-Tu.GTP.lys1-tRNA + 22 EF-Tu.GTP.met1-tRNA + 32 EF-Tu.GTP.phe1-tRNA + 33 EF-Tu.GTP.pro1-tRNA + 3 EF-Tu.GTP.pro2-tRNA + EF-Tu.GTP.proL-tRNA + 4 EF-Tu.GTP.proM-tRNA + 11 EF-Tu.GTP.ser1-tRNA + 7 EF-Tu.GTP.ser2-tRNA + 5 EF-Tu.GTP.ser3-tRNA + EF-Tu.GTP.serT-tRNA + 24 EF-Tu.GTP.serV-tRNA + 22 EF-Tu.GTP.thr1-tRNA + 5 EF-Tu.GTP.thr2-tRNA + 10 EF-Tu.GTP.thr3-tRNA + 6 EF-Tu.GTP.thrU-tRNA + 12 EF-Tu.GTP.trpT-tRNA + 29 EF-Tu.GTP.tyr1-tRNA + 39 EF-Tu.GTP.val1-tRNA + 15 EF-Tu.GTP.val2-tRNA + 11 EF-Tu.GTP.val3-tRNA + 4545 mg2 + rib_ini_b2283_1 -> rib_70_elo1_b2283_1_cplx. tl_elo_b2283_1_rib1, no gene assigned.